AGORA2 Enterococcus faecium UAA1024, a genome-scale metabolic model of Enterococcus faecium UAA1024: subsystems with one or two reactions

Benzoate degradation
- 2-Hydroxymuconate ⇌ 4-Oxalocrotonate in the cytosol. 4-oxalocrotonate tautomerase (EC 5.3.2.6), encoded by U9W_RS03255.
- 2-Carboxy-2,5-dihydro-5-oxofuran-2-acetate + proton → 5-Oxo-4,5-dihydrofuran-2-acetate + Carbon dioxide in the cytosol. 4-carboxymuconolactone decarboxylase (EC 4.1.1.44), encoded by U9W_RS11170.

Methane metabolism
- D-arabino-6-Phospho-hex-3-ulose ⇌ D-Fructose 6-phosphate in the cytosol. 6-phospho-3-hexuloisomerase (EC 5.3.1.27), encoded by U9W_RS07300.

Butanoate metabolism
- (S)-2-Acetolactate + proton → (R)-Acetoin + Carbon dioxide in the cytosol. acetolactate decarboxylase (EC 4.1.1.5), encoded by U9W_RS11315.
- (R)-Acetoin + Coenzyme A + Nicotinamide adenine dinucleotide ⇌ Acetaldehyde + Acetyl-CoA + proton + Nicotinamide adenine dinucleotide - reduced in the cytosol. acetoin dehydrogenase complex (EC 2.3.1.190), no gene assigned.

Fatty acid oxidation
- acyl carrier protein + Acetyl-CoA ⇌ Acetyl-ACP + Coenzyme A in the cytosol. Acetyl Coenzyme A Acp Transacylase (EC 2.3.1.38), encoded by U9W_RS03365 and U9W_RS03345.
- acyl carrier protein + Malonyl-CoA ⇌ Coenzyme A + Malonyl-[acyl-carrier protein] in the cytosol. Malonyl Coenzyme A-Acp Transacylase (EC 2.3.1.85), encoded by U9W_RS03355 or U9W_RS14240.

Phosphonate and phosphinate metabolism
- (2-Aminoethyl)phosphonate + Pyruvate → L-alanine + Phosphonoacetaldehyde in the cytosol. 2 aminoethylphosphonate pyruvate transaminase (EC 2.6.1.37), encoded by U9W_RS10715.

Ascorbate and aldarate metabolism
- L-ascorbate-6-phosphate + Water → 3-keto-L-gulonate-6-phosphate + proton in the cytosol. L-ascorbate 6-phosphate lactonase (EC 3.1.1.-), encoded by U9W_RS09870.

Biotin metabolism
- Holocarboxylase (biotin covalent bound to Lys residue of apoC) + ATP + Bicarbonate → ADP + Carboxybiotin-carboxyl-carrier protein + proton + hydrogenphosphate in the cytosol. biotin-carboxyl-carrier-protein:carbon-dioxide ligase (ADP-forming), encoded by U9W_RS03340 and unknown gene and U9W_RS05480 and U9W_RS03330.

Heme synthesis
- Coproporphyrinogen III + 2 proton + O2 → 2 Carbon dioxide + 2 Water + Protoporphyrinogen IX in the cytosol. Coproporphyrinogen Oxidase (O2 Required) (EC 1.3.3.3), encoded by U9W_RS10535.

Nucleotide sugar metabolism
- dTTP + D-Glucose 1-phosphate + proton → dTDP-glucose(2-) + Diphosphate in the cytosol. Glucose-1-Phosphate Thymidylyltransferase (EC 2.7.7.24), encoded by U9W_RS03665.
- dTDP-glucose(2-) → dTDP-4-dehydro-6-deoxy-alpha-D-glucose(2-) + Water in the cytosol. DTDPglucose 4, 6-Dehydratase (EC 4.2.1.46), encoded by U9W_RS03590 or U9W_RS03655.

Urea cycle
- L-Glutamate 5-semialdehyde → 1-Pyrroline-5-carboxylate + Water + proton in the cytosol. L-Glutamate 5-Semialdehyde Dehydratase (Spontaneous), no gene assigned.
- Carbamoyl phosphate + Ornithine ⇌ L-citrulline + proton + hydrogenphosphate in the cytosol. ornithine carbamoyltransferase (EC 2.1.3.3), encoded by 1158550.3.1329_21.peg.

Heparan sulfate degradation
- Water + Lactulose → D-Fructose + D-Galactose in the cytosol. B-galactosidase (Lactulose), encoded by 1158550.3.1225_14.peg or 1158550.3.1226_13.peg.

tRNA Charging
- ATP + L-glutamate + tRNA (Glu) → AMP + L-Glutamyl-tRNA(Glu) + Diphosphate in the cytosol. Glutamyl-tRNA synthetase (EC 6.1.1.17), encoded by U9W_RS05130.

Miscellaneous
- Carbon dioxide + Water ⇌ proton + Bicarbonate in the cytosol. Carboxylic Acid Dissociation (EC 4.2.1.1), no gene assigned.

Selenoamino acid metabolism
- Water + selenomethionine ⇌ 2-Oxobutanoate + Methaneselenol + Ammonium in the cytosol. Cystathionine Gamma-Lyase (EC 4.4.1.1), encoded by 1158550.3.1930.peg.

Biosynthesis of siderophore group nonribosomal peptides
- Water + Isochorismate → 2,3-Dihydro-2,3-dihydroxybenzoate + Pyruvate in the cytosol. isochorismatase (EC 3.3.2.1), encoded by U9W_RS13450 or U9W_RS07605.

Others
- Malonate + proton → Acetate + Carbon dioxide in the cytosol. Malonate decarboxylase (EC 4.1.1.89), encoded by U9W_RS14260 and unknown gene and U9W_RS14250 and unknown genes and U9W_RS14245 and U9W_RS14255.
- Water + Peptide-L-methionine + Oxidized thioredoxin ⇌ Peptide-L-methionine (R)-S-oxide + Reduced thioredoxin in the cytosol. Peptide-methionine thioredoxin-disulfide S-oxidoreductase, encoded by U9W_RS00910.

Aminophosphonate metabolism
- Water + Phosphonoacetaldehyde → Acetaldehyde + hydrogenphosphate in the cytosol. phosphonoacetaldehyde hydrolase (EC 3.11.1.1), encoded by U9W_RS10720 or U9W_RS10725.

Oxidative phosphorylation
- Water + Diphosphate → proton + 2 hydrogenphosphate in the cytosol. Inorganic Diphosphatase (EC 3.6.1.1), encoded by U9W_RS09360.

Lipoate metabolism
- ATP + Lipoate ⇌ lipoyl-AMP(1-) + Diphosphate in the cytosol. RE1944 (EC 2.3.1.65), encoded by U9W_RS04315.

ROS detoxification
- 2 proton + 2 superoxide → Hydrogen peroxide + O2 in the cytosol. Superoxide Dismutase (EC 1.15.1.1), encoded by U9W_RS03490.
- Hydrogen peroxide + Reduced thioredoxin → 2 Water + Oxidized thioredoxin in the cytosol. hydrogen peroxide reductase (thioredoxin) (EC 1.11.1.7), encoded by U9W_RS12425.

Lipopolysaccharide biosynthesis
- dTDP-4-dehydro-6-deoxy-L-mannose(2-) + proton + Nicotinamide adenine dinucleotide phosphate - reduced ⇌ dTDP-L-rhamnose + Nicotinamide adenine dinucleotide phosphate in the cytosol. dTDP-4-dehydrorhamnose reductase, reversible (EC 1.1.1.133), encoded by U9W_RS03645.

Sulfur metabolism
- proton + Nicotinamide adenine dinucleotide phosphate - reduced + Oxidized thioredoxin ⇌ Nicotinamide adenine dinucleotide phosphate + Reduced thioredoxin in the cytosol. Thioredoxin reductase (EC 1.8.1.9), encoded by U9W_RS01875 or U9W_RS11850.

Unassigned
- ATP + D-glycerate → 3-Phospho-D-glycerate + ADP + proton in the cytosol. ATP:(R)-Glycerate 3-Phosphotransferase Ec:2.7.1.31, encoded by U9W_RS12855 or U9W_RS10160 or U9W_RS05405.